One subsystem of 1121364.3 (emmamglass/ProbioticsAndWomensHealth), a genome-scale metabolic model of Corynebacterium massiliense DSM 45435: 5 reactions and 8 genes.
The model file names no subsystems; reactions are grouped by the subsystem or pathway that their identifiers have in BiGG, VMH, KEGG or MetaCyc, so a group may be only a fragment of its pathway.
The model names genes by KEGG entries, such as car:cauri_0886. These are probably homologs, not this organism's own genes.

1. ethylnitronate:oxygen 2-oxidoreductase (nitrite-forming), EC 1.13.12.16
   Ethylnitronate + O2 + H+ + FMNH2 <=> Acetaldehyde + Nitrite + H2O + FMN  (cytosol)
   Genes: car:cauri_0886 or cdb:CDBH8_1365

2. Nitrite Reductase (No-Forming), EC 1.7.2.1
   H+ + Nitrite + Cytochrome c2+ <=> NO + H2O + Cytochrome c3+  (cytosol)
   Genes: chn:A605_13325 or ccj:UL81_04880

3. Nitric-Oxide:Oxidized Azurin Oxidoreductase, EC 1.7.2.1
   Oxidized azurin + H2O + NO <=> Reduced azurin + H+ + Nitrite  (cytosol)
   Genes: chn:A605_13325 or ccj:UL81_04880

4. reduced ferredoxin:dinitrogen oxidoreductase (ATP-hydrolysing), EC 1.18.6.1
   N2 + 8 Reducedferredoxin + 16 H2O + 16 ATP <=> 8 Oxidizedferredoxin + H2 + 16 ADP + 16 Phosphate + 2 NH3 + 6 H+  (cytosol)
   Genes: mig:Metig_1419 or mbn:Mboo_1142

5. ATP:carbamate phosphotransferase, EC 2.7.2.2
   Carbamate + ATP <=> ADP + Carbamoylphosphate  (cytosol)
   Genes: csp:WM42_2631 or haxi:HAALTHF_04080n

Genes: car:cauri_0886, cdb:CDBH8_1365, mig:Metig_1419, mbn:Mboo_1142, csp:WM42_2631, haxi:HAALTHF_04080n, chn:A605_13325, ccj:UL81_04880

Subsystem: Nitrogen metabolism